Pathway: Nitrogen metabolism - Lysinibacillus sp. PLM2
KEGG pathway lyp00910
Organism: Lysinibacillus sp. PLM2 (Prokaryotes > Bacteria > Bacilli > Lysinibacillus)
Genes are placed on KEGG's reference pathway by orthology. The organism may not use every step.
Class: Metabolism > Energy metabolism

The biological process of the nitrogen cycle is a complex interplay among different microorganisms catalyzing different reactions, where nitrogen is found in various oxidation states ranging from +5 in nitrate to -3 in ammonia. The core nitrogen cycle involves four reduction pathways and two oxidation pathways. Nitrogen fixation is the process of reducing atmospheric molecular nitrogen to ammonia, a biologically useful reduced form incorporated into amino acids and other vital compounds. The ability of fixing atmospheric nitrogen by the nitrogenase enzyme complex is present in restricted prokaryotes (diazotrophs). The other reduction pathways are assimilatory nitrate reduction and dissimilatory nitrate reduction both for conversion to ammonia, and denitrification. Denitrification is a respiration in which nitrate or nitrite is reduced as a terminal electron acceptor under low oxygen or anoxic conditions, producing gaseous nitrogen compounds (N2, NO and N2O) to the atmosphere. The two oxidation pathways are nitrification and anaerobic ammonium oxidation (anammox). Nitrification is the oxidation of ammonia (NH3) with oxygen into nitrite followed by the oxidation of nitrite into nitrate. The first step is performed by ammonia-oxidizing microorganisms (e.g., Nitrosomonas and Nitrosococcus) and the second step by nitrite-oxidizing microorganisms (e.g., Nitrobacter). Anammox is a biochemical process of oxidizing ammonium (NH4+) into dinitrogen gas (N2) using nitrite as an electron acceptor. It occurs in the anammoxosome, a membrane bound compartment inside the cytoplasm, of anammox bacteria (e.g., Planctomycetes).

## Reactions
  Ammonia => L-Glutamine. ATP + L-Glutamate + Ammonia <=> ADP + Orthophosphate + L-Glutamine (R00253, EC 6.3.1.2). Catalysed by glutamine synthetase: glnA_1 (MTP04_14010), glnA_2 (MTP04_14880).
  L-Glutamate <=> Ammonia. L-Glutamate + NAD+ + H2O <=> 2-Oxoglutarate + Ammonia + NADH + H+ (R00243, EC 1.4.1.2). Catalysed by glutamate dehydrogenase: gdhA (MTP04_28280).
  L-Glutamate <=> Ammonia. L-Glutamate + NADP+ + H2O <=> 2-Oxoglutarate + Ammonia + NADPH + H+ (R00248, EC 1.4.1.13, 1.4.1.4). Catalysed by glutamate dehydrogenase (NADP+): MTP04_15750; glutamate synthase (NADPH) large chain: gltA (MTP04_28840); glutamate synthase (NADPH) small chain: gltB (MTP04_28830).
  L-Glutamine => L-Glutamate. 2 L-Glutamate + NADP+ <=> L-Glutamine + 2-Oxoglutarate + NADPH + H+ (R00114, EC 1.4.1.13). Catalysed by glutamate synthase (NADPH) large chain: gltA; glutamate synthase (NADPH) small chain: gltB.
  CO2 => HCO3-. HCO3- + H+ <=> CO2 + H2O (R10092, EC 4.2.1.1). Catalysed by carbonic anhydrase: MTP04_19900, can (MTP04_32230); carbonic anhydrase: MTP04_20680.
  2-Nitropropane => Nitrite. Ethylnitronate + Oxygen + Reduced FMN <=> Acetaldehyde + Nitrite + FMN + H2O (R00025, EC 1.13.12.16). Catalysed by nitronate monooxygenase: MTP04_23870.
